One subsystem of Model Exported from COBRA Toolbox (emilpaulitz/PCM), a genome-scale metabolic model of an organism or community that the file does not name: 3 reactions and 3 genes.

1. H-Ser kinase, EC 2.7.1.39
   Adenosine 5-triphosphate + Homoserine + 0.216762 prot_G00471 -> Adenosine 5-diphosphate + H+, proton + O-Phosphohomoserine  (chloroplast)
   Genes: ATBay_0_2G17430
   Rhea 13985, 13986; KEGG R01771; MetaNetX MNXR100737

2. O-phospho-L-homoserine phosphate-lyase (adding water;L-threonine-forming), EC 4.2.3.1
   H2O, water + O-Phosphohomoserine + 3.77698 prot_G00398 -> Orthophosphate + L-Threonine  (chloroplast)
   Genes: ATBay_0_1G65520
   Rhea 10840, 10841; KEGG R01466; MetaNetX MNXR104846

3. O-phospho-L-homoserine phosphate-lyase (adding water;L-threonine-forming), EC 4.2.3.1
   H2O, water + O-Phosphohomoserine + 3.83048 prot_G01000 -> Orthophosphate + L-Threonine  (chloroplast)
   Genes: ATBay_0_4G36870
   Rhea 10840, 10841; KEGG R01466; MetaNetX MNXR104846

Subsystem: MetaCyc:L-threonine biosynthesis